# Cardiolipin Biosynthesis CL(12:0/a-15:0/i-15:0/20:0) (SMP0619149)

Organism: Rattus norvegicus
Category: Metabolite Pathway / Metabolic
Propagated by homology from SMP0192275

## Description
Cardiolipin (CL) is an important component of the inner mitochondrial membrane where it constitutes about 20% of the total lipid composition. It is essential for the optimal function of numerous enzymes that are involved in mitochondrial energy metabolism (Wikipedia). Cardiolipin biosynthesis occurs mainly in the mitochondria, but there also exists an alternative synthesis route for CDP-diacylglycerol that takes place in the endoplasmic reticulum. This second route may supplement this pathway. All membrane-localized enzymes are coloured dark green in the image. First, dihydroxyacetone phosphate (or glycerone phosphate) from glycolysis is used by the cytosolic enzyme glycerol-3-phosphate dehydrogenase [NAD(+)] to synthesize sn-glycerol 3-phosphate. Second, the mitochondrial outer membrane enzyme glycerol-3-phosphate acyltransferase esterifies an acyl-group to the sn-1 position of sn-glycerol 3-phosphate to form 1-acyl-sn-glycerol 3-phosphate (lysophosphatidic acid or LPA). Third, the enzyme 1-acyl-sn-glycerol-3-phosphate acyltransferase converts LPA into phosphatidic acid (PA or 1,2-diacyl-sn-glycerol 3-phosphate) by esterifying an acyl-group to the sn-2 position of the glycerol backbone. PA is then transferred to the inner mitochondrial membrane to continue cardiolipin synthesis. Fourth, magnesium-dependent phosphatidate cytidylyltransferase catalyzes the conversion of PA into CDP-diacylglycerol. Fifth, CDP-diacylglycerol--glycerol-3-phosphate 3-phosphatidyltransferase synthesizes phosphatidylglycerophosphate (PGP). Sixth, phosphatidylglycerophosphatase and protein-tyrosine phosphatase dephosphorylates PGP to form phosphatidylglycerol (PG). Last, cardiolipin synthase catalyzes the synthesis of cardiolipin by transferring a phosphatidyl group from a second CDP-diacylglycerol to PG. It requires a divalent metal cation cofactor.

## References
PMID 15057822, PMID 22673903, PMID 15489334, PMID 15632090